Tyrosine, Tryptophan, and Phenylalanine Metabolism in Escherichia coli str. K-12 substr. MG1655
Subsystem of Model Exported from COBRA Toolbox (bossben/Virginia-iGEM-2019), a genome-scale metabolic model of Escherichia coli str. K-12 substr. MG1655. It holds 24 reactions and 24 genes.

1. 3-deoxy-D-arabino-heptulosonate 7-phosphate synthetase, EC 2.5.1.54
   Phosphoenolpyruvate + D-Erythrose 4-phosphate + H2O => Phosphate + 2-Dehydro-3-deoxy-D-arabino-heptonate 7-phosphate  (cytoplasm)
   Genes: aroF [b2601] or aroG [b0754] or aroH [b1704]

2. 3-dehydroquinate synthase, EC 4.2.3.4
   2-Dehydro-3-deoxy-D-arabino-heptonate 7-phosphate => Phosphate + 3-Dehydroquinate  (cytoplasm)
   Genes: aroB [b3389]

3. 3-dehydroquinate dehydratase, irreversible, EC 4.2.1.10
   3-Dehydroquinate => 3-Dehydroshikimate + H2O  (cytoplasm)
   Genes: aroD [b1693]

4. Shikimate dehydrogenase, EC 1.1.1.25, 1.1.1.282
   H+ + 3-Dehydroshikimate + Nicotinamide adenine dinucleotide phosphate - reduced <=> Shikimate + Nicotinamide adenine dinucleotide phosphate  (cytoplasm)
   Genes: aroE [b3281] or ydiB [b1692]

5. Shikimate kinase, EC 2.7.1.71
   Shikimate + ATP => H+ + ADP + Shikimate 5-phosphate  (cytoplasm)
   Genes: aroK [b3390] or aroL [b0388]

6. 3-phosphoshikimate 1-carboxyvinyltransferase, EC 2.5.1.19
   Phosphoenolpyruvate + Shikimate 5-phosphate <=> Phosphate + 5-O-(1-Carboxyvinyl)-3-phosphoshikimate  (cytoplasm)
   Genes: aroA [b0908]

7. Chorismate synthase, EC 4.2.3.5
   5-O-(1-Carboxyvinyl)-3-phosphoshikimate => Phosphate + Chorismate  (cytoplasm)
   Genes: aroC [b2329]

8. Anthranilate synthase, EC 4.1.3.27
   Chorismate + L-Glutamine => H+ + L-Glutamate + Anthranilate + Pyruvate  (cytoplasm)
   Genes: trpD [b1263] and trpE [b1264]

9. Anthranilate phosphoribosyltransferase, EC 2.4.2.18
   Anthranilate + 5-Phospho-alpha-D-ribose 1-diphosphate => N-(5-Phospho-D-ribosyl)anthranilate + Diphosphate  (cytoplasm)
   Genes: trpD [b1263]

10. Phosphoribosylanthranilate isomerase (irreversible), EC 5.3.1.24
   N-(5-Phospho-D-ribosyl)anthranilate => 1-(2-Carboxyphenylamino)-1-deoxy-D-ribulose 5-phosphate  (cytoplasm)
   Genes: trpC [b1262]

11. Indole-3-glycerol-phosphate synthase, EC 4.1.1.48
   H+ + 1-(2-Carboxyphenylamino)-1-deoxy-D-ribulose 5-phosphate => C'-(3-Indolyl)-glycerol 3-phosphate + H2O + CO2  (cytoplasm)
   Genes: trpC [b1262]

12. Tryptophan synthase (indoleglycerol phosphate), EC 4.1.2.8, 4.2.1.20
   C'-(3-Indolyl)-glycerol 3-phosphate => Glyceraldehyde 3-phosphate + Indole  (cytoplasm)
   Genes: trpA [b1260] and trpB [b1261]

13. Tryptophan synthase (indole), EC 4.2.1.122, 4.2.1.20
   L-Serine + Indole => L-Tryptophan + H2O  (cytoplasm)
   Genes: trpA [b1260] and trpB [b1261]

14. Tryptophanase (L-tryptophan), EC 4.1.99.1
   L-Tryptophan + H2O <=> Ammonium + Indole + Pyruvate  (cytoplasm)
   Genes: tnaA [b3708]

15. Tryptophan synthase (indoleglycerol phosphate), EC 4.2.1.20
   L-Serine + C'-(3-Indolyl)-glycerol 3-phosphate => Glyceraldehyde 3-phosphate + L-Tryptophan + H2O  (cytoplasm)
   Genes: trpA [b1260] and trpB [b1261]

16. Acetyl-CoA:anthranilate acetyltransferase
   Acetyl-CoA + Anthranilate => N-Acetylanthranilate + Coenzyme A  (cytoplasm)
   Genes: nhoA [b1463]

17. Phenylalanine transaminase, EC 2.6.1.1, 2.6.1.5, 2.6.1.57
   2-Oxoglutarate + L-Phenylalanine <=> Phenylpyruvate + L-Glutamate  (cytoplasm)
   Genes: tyrB [b4054] or aspC [b0928] or ilvE [b3770]

18. Tyrosine transaminase, EC 2.6.1.1, 2.6.1.5, 2.6.1.57
   2-Oxoglutarate + L-Tyrosine <=> 3-(4-Hydroxyphenyl)pyruvate + L-Glutamate  (cytoplasm)
   Genes: tyrB [b4054] or aspC [b0928] or ilvE [b3770]

19. Chorismate mutase, EC 5.4.99.5
   Chorismate => Prephenate  (cytoplasm)
   Genes: pheA [b2599] or tyrA [b2600]

20. Prephenate dehydratase, EC 4.2.1.51, 4.2.1.91
   H+ + Prephenate => Phenylpyruvate + H2O + CO2  (cytoplasm)
   Genes: pheA [b2599]

21. Prephenate dehydrogenase, EC 1.3.1.12
   Nicotinamide adenine dinucleotide + Prephenate => 3-(4-Hydroxyphenyl)pyruvate + Nicotinamide adenine dinucleotide - reduced + CO2  (cytoplasm)
   Genes: tyrA [b2600]

22. Phospho-L-tyrosine phosphatase (periplasmic)
   H2O + Phosphotyrosine => L-Tyrosine + Phosphate  (periplasm)
   Genes: aphA [b4055]

23. Quinate dehydrogenase (NADP)
   Nicotinamide adenine dinucleotide phosphate + Quinate => 2 H+ + 3-Dehydroquinate + Nicotinamide adenine dinucleotide phosphate - reduced  (cytoplasm)
   Genes: ydiB [b1692]

24. Quinate dehydrogenase, EC 1.1.1.24, 1.1.1.282
   Nicotinamide adenine dinucleotide + Quinate => 2 H+ + 3-Dehydroquinate + Nicotinamide adenine dinucleotide - reduced  (cytoplasm)
   Genes: ydiB [b1692]